Valine, leucine and isoleucine biosynthesis - Polaromonas sp. SP1
KEGG pathway pos00290
Organism: Polaromonas sp. SP1 (Prokaryotes > Bacteria > Betaproteobacteria > Polaromonas)
Derived from the reference map by orthology, which does not show that the pathway is active here.
Class: Metabolism > Amino acid metabolism

[Valine/isoleucine biosynthesis, pyruvate => valine / 2-oxobutanoate => isoleucine (module M00019, complete in this genome)]
Step 1: Pyruvate => (S)-2-Acetolactate. (S)-2-Acetolactate + CO2 <=> 2 Pyruvate (R00226, EC 2.2.1.6). Catalysed by acetolactate synthase I/II/III large subunit: DT070_15775, DT070_19135; acetolactate synthase I/III small subunit: DT070_15780.
Step 2: (S)-2-Acetolactate <=> 3-Hydroxy-3-methyl-2-oxobutanoic acid (R05071, EC 1.1.1.86). Catalysed by ketol-acid reductoisomerase: DT070_15785.
Step 3: 3-Hydroxy-3-methyl-2-oxobutanoic acid <=> (R)-2,3-Dihydroxy-3-methylbutanoate. (R)-2,3-Dihydroxy-3-methylbutanoate + NADP+ <=> 3-Hydroxy-3-methyl-2-oxobutanoic acid + NADPH + H+ (R04440, EC 1.1.1.86). Catalysed by ketol-acid reductoisomerase: DT070_15785.
  Alternative to steps 2-3: (S)-2-Acetolactate => (R)-2,3-Dihydroxy-3-methylbutanoate. (R)-2,3-Dihydroxy-3-methylbutanoate + NADP+ <=> (S)-2-Acetolactate + NADPH + H+ (R04439, EC 1.1.1.86). Catalysed by ketol-acid reductoisomerase: DT070_15785.
Step 4: (R)-2,3-Dihydroxy-3-methylbutanoate => 3-Methyl-2-oxobutanoic acid. (R)-2,3-Dihydroxy-3-methylbutanoate <=> 3-Methyl-2-oxobutanoic acid + H2O (R04441, EC 4.2.1.9). Catalysed by dihydroxy-acid dehydratase: ilvD (DT070_19775).
Step 5: 3-Methyl-2-oxobutanoic acid => L-Valine. L-Valine + 2-Oxoglutarate <=> 3-Methyl-2-oxobutanoic acid + L-Glutamate (R01214, EC 2.6.1.42). Catalysed by branched-chain amino acid aminotransferase: DT070_05780.
Step 6: New starting compound: 2-Oxobutanoate => (S)-2-Aceto-2-hydroxybutanoate. Pyruvate + 2-Oxobutanoate <=> (S)-2-Aceto-2-hydroxybutanoate + CO2 (R08648, EC 2.2.1.6). Catalysed by acetolactate synthase I/II/III large subunit: DT070_15775, DT070_19135; acetolactate synthase I/III small subunit: DT070_15780.
Step 7: (S)-2-Aceto-2-hydroxybutanoate <=> (R)-3-Hydroxy-3-methyl-2-oxopentanoate (R05069, EC 1.1.1.86). Catalysed by ketol-acid reductoisomerase: DT070_15785.
Step 8: (R)-3-Hydroxy-3-methyl-2-oxopentanoate <=> (R)-2,3-Dihydroxy-3-methylpentanoate. (R)-2,3-Dihydroxy-3-methylpentanoate + NADP+ <=> (R)-3-Hydroxy-3-methyl-2-oxopentanoate + NADPH + H+ (R05068, EC 1.1.1.86). Catalysed by ketol-acid reductoisomerase: DT070_15785.
Step 9: (R)-2,3-Dihydroxy-3-methylpentanoate => (S)-3-Methyl-2-oxopentanoic acid. (R)-2,3-Dihydroxy-3-methylpentanoate <=> (S)-3-Methyl-2-oxopentanoic acid + H2O (R05070, EC 4.2.1.9). Catalysed by dihydroxy-acid dehydratase: ilvD.
Step 10: (S)-3-Methyl-2-oxopentanoic acid => L-Isoleucine. L-Isoleucine + 2-Oxoglutarate <=> (S)-3-Methyl-2-oxopentanoic acid + L-Glutamate (R02199, EC 2.6.1.42). Catalysed by branched-chain amino acid aminotransferase: DT070_05780.

[Leucine biosynthesis, 2-oxoisovalerate => 2-oxoisocaproate (module M00432, complete in this genome)]
Step 1: 3-Methyl-2-oxobutanoic acid + Acetyl-CoA => alpha-Isopropylmalate. alpha-Isopropylmalate + CoA <=> Acetyl-CoA + 3-Methyl-2-oxobutanoic acid + H2O (R01213, EC 2.3.3.13). Catalysed by 2-isopropylmalate synthase: leuA (DT070_15795), DT070_15800.
Step 2: alpha-Isopropylmalate <=> (2R,3S)-3-Isopropylmalate. alpha-Isopropylmalate <=> 2-Isopropylmaleate + H2O (R03968, EC 4.2.1.33). Catalysed by 3-isopropylmalate/(R)-2-methylmalate dehydratase large subunit: leuC (DT070_12320); 3-isopropylmalate/(R)-2-methylmalate dehydratase small subunit: leuD (DT070_12315). Then: (2R,3S)-3-Isopropylmalate <=> 2-Isopropylmaleate + H2O (R04001, EC 4.2.1.33). Catalysed by 3-isopropylmalate/(R)-2-methylmalate dehydratase large subunit: leuC; 3-isopropylmalate/(R)-2-methylmalate dehydratase small subunit: leuD.
Step 3: (2R,3S)-3-Isopropylmalate => 4-Methyl-2-oxopentanoate. (2R,3S)-3-Isopropylmalate + NAD+ <=> (2S)-2-Isopropyl-3-oxosuccinate + NADH + H+ (R04426, EC 1.1.1.85). Catalysed by 3-isopropylmalate dehydrogenase: leuB (DT070_12305). Then: 4-Methyl-2-oxopentanoate + CO2 <=> (2S)-2-Isopropyl-3-oxosuccinate (R01652). Non-enzymatic.

[Isoleucine biosynthesis, pyruvate => 2-oxobutanoate (module M00535, partly present)]
Step 1: Pyruvate => (R)-2-Methylmalate. Reaction R07399. No gene is listed for this step.
Step 2: (R)-2-Methylmalate => 2-Methylmaleate. (R)-2-Methylmalate <=> 2-Methylmaleate + H2O (R03896, EC 4.2.1.35). Catalysed by 3-isopropylmalate/(R)-2-methylmalate dehydratase large subunit: leuC; 3-isopropylmalate/(R)-2-methylmalate dehydratase small subunit: leuD.
Step 3: 2-Methylmaleate => D-erythro-3-Methylmalate. 2-Methylmaleate + H2O <=> D-erythro-3-Methylmalate (R03898, EC 4.2.1.35). Catalysed by 3-isopropylmalate/(R)-2-methylmalate dehydratase large subunit: leuC; 3-isopropylmalate/(R)-2-methylmalate dehydratase small subunit: leuD.
Step 4: D-erythro-3-Methylmalate => 2-Oxobutanoate. 2-Oxobutanoate + CO2 + NADH + H+ <=> D-erythro-3-Methylmalate + NAD+ (R00994, EC 1.1.1.85). Catalysed by 3-isopropylmalate dehydrogenase: leuB.

[Further reactions]
  L-Threonine => 2-Oxobutanoate. L-Threonine <=> 2-Oxobutanoate + Ammonia (R00996, EC 4.3.1.19). Catalysed by threonine dehydratase: DT070_06185, DT070_08870, ilvA (DT070_10040), DT070_11125.
  3-Methyl-2-oxobutanoic acid <=> L-Valine. L-Valine + Pyruvate <=> 3-Methyl-2-oxobutanoic acid + L-Alanine (R01215, EC 2.6.1.66). Catalysed by alanine-synthesizing transaminase: DT070_19305.
  L-Leucine <=> 4-Methyl-2-oxopentanoate. L-Leucine + 2-Oxoglutarate <=> 4-Methyl-2-oxopentanoate + L-Glutamate (R01090, EC 2.6.1.42). Catalysed by branched-chain amino acid aminotransferase: DT070_05780.

[Compounds on the reference map, across all species]
Pyruvate; Acetyl-CoA; 2-Oxobutanoate; L-Leucine; 3-Methyl-2-oxobutanoic acid; L-Valine; L-Threonine; 4-Methyl-2-oxopentanoate; L-Isoleucine; (S)-3-Methyl-2-oxopentanoic acid; 2-Methylmaleate; alpha-Isopropylmalate; (R)-2-Methylmalate; 2-Isopropylmaleate; 3-Hydroxy-3-methyl-2-oxobutanoic acid; (2S)-2-Isopropyl-3-oxosuccinate; (R)-2,3-Dihydroxy-3-methylbutanoate; (2R,3S)-3-Isopropylmalate; (S)-2-Aceto-2-hydroxybutanoate; (R)-2,3-Dihydroxy-3-methylpentanoate; (S)-2-Acetolactate; D-erythro-3-Methylmalate; (R)-3-Hydroxy-3-methyl-2-oxopentanoate

[Modules complete in this genome]
  Valine/isoleucine biosynthesis, pyruvate => valine / 2-oxobutanoate => isoleucine (M00019)
  Isoleucine biosynthesis, threonine => 2-oxobutanoate => isoleucine (M00570)
  Leucine biosynthesis, 2-oxoisovalerate => 2-oxoisocaproate (M00432)

[Related pathways]
  Glycine, serine and threonine metabolism; Valine, leucine and isoleucine degradation; Pyruvate metabolism
